modelPP_HSA (edkerk/pcSecYeastSpecies): Reactions with no subsystem (part 71 of 129)
Organism: Komagataella phaffii GS115
18092 reactions and 849 genes.

reaction | equation | compartment | EC | gene rule | PMID
PAS_chr2-2_0107_ERNG_FLIII_NG_sec_Rot2p_complex: PAS_chr2-2_0107_ERNG_FLIII_NG_Rot2p_complex ER Glycan trimming III | H2O + PAS_chr2-2_0107_G1M9 => D-Glucose + PAS_chr2-2_0107_M9 | endoplasmic reticulum | - | - | -
PAS_chr2-2_0107_ERNG_FLIV_NG_sec_Mns1p_complex: PAS_chr2-2_0107_ERNG_FLIV_NG_Mns1p_complex ER demanosylation I | H2O + PAS_chr2-2_0107_M9 => D-Mannose + PAS_chr2-2_0107_M8 | endoplasmic reticulum | - | - | -
PAS_chr2-2_0107_COPII_normal_ERGL1A_sec_Sec12p_Sar1p_Sec23p_Sec24p_Erv29p_Bet1p_Bos1p_complex: PAS_chr2-2_0107_M8_s_COPII_normal_ERGL1A_sec_Sec12p_Sar1p_Sec23p_Sec24p_Erv29p_Bet1p_Bos1p_complex Pre budding complex forming for soluble proteins | H2O + GTP + PAS_chr2-2_0107_M8 => Phosphate + H+ + GDP + PAS_chr2-2_0107_M8_COP_coated | endoplasmic reticulum | - | - | -
PAS_chr2-2_0107_COPII_normal_ERGL1A_sec_Sec12p_Sar1p_Shl23p_Lst1p_Erv29p_Bet1p_Bos1p_complex: PAS_chr2-2_0107_M8_s_COPII_normal_ERGL1A_sec_Sec12p_Sar1p_Shl23p_Lst1p_Erv29p_Bet1p_Bos1p_complex Pre budding complex forming for soluble proteins | H2O + GTP + PAS_chr2-2_0107_M8 => Phosphate + H+ + GDP + PAS_chr2-2_0107_M8_COP_coated | endoplasmic reticulum | - | - | -
PAS_chr2-2_0107_misfold_ERAD_sec_Kar2p_complex: PAS chr2-2 0107 M9 ERAD misfold sec Kar2p complex | 8 ATP + 8 H2O + PAS_chr2-2_0107_M9 => 8 ADP + 8 Phosphate + 8 H+ + PAS_chr2-2_0107_M9_misf | endoplasmic reticulum | - | - | -
PAS_chr2-2_0107_ERAD2B: PAS chr2-2 0107 M9 ERAD2B | PAS_chr2-2_0107_M9_misf => PAS_chr2-2_0107_M9_misf_G1 | endoplasmic reticulum | - | - | -
PAS_chr2-2_0107_ERAD3A_sec_Mns1p_complex: PAS_chr2-2_0107_M9_ER demanosylation_s_ERAD3A_sec_Mns1p_complex | H2O + PAS_chr2-2_0107_M9_misf_G1 => D-Mannose + PAS_chr2-2_0107_M9_misf_G2 | endoplasmic reticulum | - | - | -
PAS_chr2-2_0107_ERAD4A_sec_Mnl1p_Pdi1p_complex: PAS_chr2-2_0107_M9_ERNG_FL_NG_Htm1p_Pdi1P complex ER demanosylation | H2O + PAS_chr2-2_0107_M9_misf_G2 => D-Mannose + PAS_chr2-2_0107_M9_misf_G3 | endoplasmic reticulum | - | - | -
PAS_chr2-2_0107_ERAD5B: PAS chr2-2 0107 M9 GPImisfoldII | PAS_chr2-2_0107_M9_misf_G3 => PAS_chr2-2_0107_M9_misf_G4 | endoplasmic reticulum | - | - | -
PAS_chr2-2_0107_ERADL_sec_Ubc6p_Ubc7p_Yos9p_Hrd1p_Hrd3p_Der1p_Usa1p_complex: PAS_chr2-2_0107_M9_Survaliancecplx formation of misfoled protein_Yos9p_Hrd3p_Hrd1p_Usa1p_Der1p | PAS_chr2-2_0107_M9_misf_G4 => PAS_chr2-2_0107_M9_misf_G5 | endoplasmic reticulum | - | - | -
PAS_chr2-2_0107_cycle_accumulation: PAS chr2-2 0107 M9 cycle accumulation | PAS_chr2-2_0107_M9_misf => PAS_chr2-2_0107_M9_misf2 | endoplasmic reticulum | - | - | -
PAS_chr2-2_0107_cycle_accumulation_sec_acc_Kar2p_complex: PAS chr2-2 0107 M9 cycle accumulation sec acc kar2p complex | 80 ATP + 80 H2O + PAS_chr2-2_0107_M9_misf2 => 80 ADP + 80 Phosphate + 80 H+ + PAS_chr2-2_0107_M9_misfolding_acc | endoplasmic reticulum | - | - | -
PAS_chr2-2_0112_folding_c: PAS_chr2-2_0112 folding into c | PAS_chr2-2_0112_peptide => PAS_chr2-2_0112_folding | cytoplasm | - | - | -
PAS_chr2-2_0112_misfold_c: PAS_chr2-2_0112 Misfolding | PAS_chr2-2_0112_folding => PAS_chr2-2_0112_misfolding | cytoplasm | - | - | -
PAS_chr2-2_0112_degradation_misfolding_c: PAS_chr2-2_0112 Misfolding | PAS_chr2-2_0112_misfolding => PAS_chr2-2_0112_subunit | cytoplasm | - | - | -
r_PAS_chr2-2_0112_subunit_degradation | 1831 H2O + 1831 ATP + PAS_chr2-2_0112_subunit => 1831 H+ + 1831 Phosphate + 52 L-Glutamine + 85 L-Glutamate + 1831 ADP + 39 L-Methionine + 105 L-Serine + 96 L-Alanine + 82 L-Aspartate + 110 Glycine + 60 L-Asparagine + 57 L-Arginine + 11 L-Tryptophan + 72 L-Phenylalanine + 93 L-Lysine + 49 L-Tyrosine + 89 L-Threonine + 25 L-Cysteine + 107 L-Leucine + 26 L-Histidine + 101 L-Valine + 74 L-Proline + 77 L-Isoleucine | cytoplasm | - | - | -
PAS_chr2-2_0113_folding_c: PAS_chr2-2_0113 folding into c | PAS_chr2-2_0113_peptide => PAS_chr2-2_0113_folding | cytoplasm | - | - | -
PAS_chr2-2_0113_misfold_c: PAS_chr2-2_0113 Misfolding | PAS_chr2-2_0113_folding => PAS_chr2-2_0113_misfolding | cytoplasm | - | - | -
PAS_chr2-2_0113_degradation_misfolding_c: PAS_chr2-2_0113 Misfolding | PAS_chr2-2_0113_misfolding => PAS_chr2-2_0113_subunit | cytoplasm | - | - | -
r_PAS_chr2-2_0113_subunit_degradation | 682 H2O + 682 ATP + PAS_chr2-2_0113_subunit => 682 H+ + 682 Phosphate + 19 L-Glutamine + 33 L-Glutamate + 682 ADP + 10 L-Methionine + 37 L-Serine + 31 L-Alanine + 35 L-Aspartate + 36 Glycine + 37 L-Asparagine + 18 L-Arginine + 4 L-Tryptophan + 18 L-Phenylalanine + 34 L-Lysine + 22 L-Tyrosine + 31 L-Threonine + 5 L-Cysteine + 51 L-Leucine + 10 L-Histidine + 38 L-Valine + 22 L-Proline + 35 L-Isoleucine | cytoplasm | - | - | -
PAS_chr2-2_0125_Post_translation_PSTA_sec_RAC_complex | PAS_chr2-2_0125_peptide => PAS_chr2-2_0125_translocate_1 | cytoplasm | - | - | -
PAS_chr2-2_0125_Post_translation_PSTA_sec_Ssa1_Ydj1_Snl1_complex | H2O + ATP + PAS_chr2-2_0125_translocate_1 => H+ + Phosphate + ADP + PAS_chr2-2_0125_translocate_2 | cytoplasm | - | - | -
PAS_chr2-2_0125_Post_translation_PSTA_sec_SEC61SEC63C_complex | PAS_chr2-2_0125_translocate_2 => PAS_chr2-2_0125_translocate_3 | cytoplasm | - | - | -
PAS_chr2-2_0125_OG_EROG_sec_Pmt2p_Pmt5p_Pmt1p_Pmt6p_Pmt4p_complex: PAS_chr2-2_0125_OG_EROG_Pmt2p_Pmt5p_Pmt1p_Pmt6p_Pmt4p_complex ER O-glycosylation | Dolichyl phosphate D-mannose + PAS_chr2-2_0125 => Dolichyl phosphate + PAS_chr2-2_0125_OG_M1 | endoplasmic reticulum | - | - | -
PAS_chr2-2_0125_misfold_ERAD_sec_Kar2p_complex: PAS chr2-2 0125 OG M1 ERAD misfold sec Kar2p complex | 10 ATP + 10 H2O + PAS_chr2-2_0125_OG_M1 => 10 ADP + 10 Phosphate + 10 H+ + PAS_chr2-2_0125_OG_M1_misf | endoplasmic reticulum | - | - | -
PAS_chr2-2_0125_ERAD2B: PAS chr2-2 0125 OG M1 ERAD2B | PAS_chr2-2_0125_OG_M1_misf => PAS_chr2-2_0125_OG_M1_misf_G1 | endoplasmic reticulum | - | - | -
PAS_chr2-2_0125_ERAD3B: PAS_chr2-2_0125_OG_M1_ER no real function3 | PAS_chr2-2_0125_OG_M1_misf_G1 => PAS_chr2-2_0125_OG_M1_misf_G2 | endoplasmic reticulum | - | - | -
PAS_chr2-2_0125_ERAD4B: PAS_chr2-2_0125_OG_M1_ER no real function4 | PAS_chr2-2_0125_OG_M1_misf_G2 => PAS_chr2-2_0125_OG_M1_misf_G3 | endoplasmic reticulum | - | - | -
PAS_chr2-2_0125_ERAD5B: PAS chr2-2 0125 OG M1 GPImisfoldII | PAS_chr2-2_0125_OG_M1_misf_G3 => PAS_chr2-2_0125_OG_M1_misf_G4 | endoplasmic reticulum | - | - | -
PAS_chr2-2_0125_ERADL_sec_Ubc6p_Ubc7p_Yos9p_Hrd1p_Hrd3p_Der1p_Usa1p_complex: PAS_chr2-2_0125_OG_M1_Survaliancecplx formation of misfoled protein_Yos9p_Hrd3p_Hrd1p_Usa1p_Der1p | PAS_chr2-2_0125_OG_M1_misf_G4 => PAS_chr2-2_0125_OG_M1_misf_G5 | endoplasmic reticulum | - | - | -
PAS_chr2-2_0125_cycle_accumulation: PAS chr2-2 0125 OG M1 cycle accumulation | PAS_chr2-2_0125_OG_M1_misf => PAS_chr2-2_0125_OG_M1_misf2 | endoplasmic reticulum | - | - | -
PAS_chr2-2_0125_cycle_accumulation_sec_acc_Kar2p_complex: PAS chr2-2 0125 OG M1 cycle accumulation sec acc kar2p complex | 100 ATP + 100 H2O + PAS_chr2-2_0125_OG_M1_misf2 => 100 ADP + 100 Phosphate + 100 H+ + PAS_chr2-2_0125_OG_M1_misfolding_acc | endoplasmic reticulum | - | - | -
PAS_chr2-2_0125_COPII_TransM_ERGL1B_sec_Sec12p_Sar1p_Sec23p_Sec24p_Bet1p_Bos1p_complex: PAS_chr2-2_0125_OG_M1_COPII_TransM_ERGL1B_sec_Sec12p_Sar1p_Sec23p_Sec24p_Bet1p_Bos1p_complex Pre budding complex forming for soluble proteins | H2O + GTP + PAS_chr2-2_0125_OG_M1 => Phosphate + H+ + GDP + PAS_chr2-2_0125_OG_M1_COP_coated | endoplasmic reticulum | - | - | -
PAS_chr2-2_0125_COPII_TransM_ERGL1B_sec_Sec12p_Sar1p_Shl23p_Lst1p_Bet1p_Bos1p_complex: PAS_chr2-2_0125_OG_M1_COPII_TransM_ERGL1B_sec_Sec12p_Sar1p_Shl23p_Lst1p_Bet1p_Bos1p_complex Pre budding complex forming for soluble proteins | H2O + GTP + PAS_chr2-2_0125_OG_M1 => Phosphate + H+ + GDP + PAS_chr2-2_0125_OG_M1_COP_coated | endoplasmic reticulum | - | - | -
PAS_chr2-2_0137_folding_c: PAS_chr2-2_0137 folding into c | PAS_chr2-2_0137_peptide => PAS_chr2-2_0137_folding | cytoplasm | - | - | -
PAS_chr2-2_0137_misfold_c: PAS_chr2-2_0137 Misfolding | PAS_chr2-2_0137_folding => PAS_chr2-2_0137_misfolding | cytoplasm | - | - | -
PAS_chr2-2_0137_degradation_misfolding_c: PAS_chr2-2_0137 Misfolding | PAS_chr2-2_0137_misfolding => PAS_chr2-2_0137_subunit | cytoplasm | - | - | -
r_PAS_chr2-2_0137_subunit_degradation | 651 H2O + 651 ATP + PAS_chr2-2_0137_subunit => 651 H+ + 651 Phosphate + 13 L-Glutamine + 33 L-Glutamate + 651 ADP + 5 L-Methionine + 43 L-Serine + 34 L-Alanine + 29 L-Aspartate + 33 Glycine + 29 L-Asparagine + 15 L-Arginine + 4 L-Tryptophan + 16 L-Phenylalanine + 46 L-Lysine + 13 L-Tyrosine + 33 L-Threonine + L-Cysteine + 48 L-Leucine + 7 L-Histidine + 34 L-Valine + 23 L-Proline + 43 L-Isoleucine | cytoplasm | - | - | -
PAS_chr2-2_0142_folding_c: PAS_chr2-2_0142 folding into c | PAS_chr2-2_0142_peptide => PAS_chr2-2_0142_folding | cytoplasm | - | - | -
PAS_chr2-2_0142_misfold_c: PAS_chr2-2_0142 Misfolding | PAS_chr2-2_0142_folding => PAS_chr2-2_0142_misfolding | cytoplasm | - | - | -
PAS_chr2-2_0142_degradation_misfolding_c: PAS_chr2-2_0142 Misfolding | PAS_chr2-2_0142_misfolding => PAS_chr2-2_0142_subunit | cytoplasm | - | - | -
r_PAS_chr2-2_0142_subunit_degradation | 2879 H2O + 2879 ATP + PAS_chr2-2_0142_subunit => 2879 H+ + 2879 Phosphate + 85 L-Glutamine + 140 L-Glutamate + 2879 ADP + 41 L-Methionine + 194 L-Serine + 171 L-Alanine + 121 L-Aspartate + 131 Glycine + 92 L-Asparagine + 102 L-Arginine + 12 L-Tryptophan + 91 L-Phenylalanine + 121 L-Lysine + 86 L-Tyrosine + 126 L-Threonine + 26 L-Cysteine + 200 L-Leucine + 41 L-Histidine + 185 L-Valine + 104 L-Proline + 147 L-Isoleucine | cytoplasm | - | - | -
PAS_chr2-2_0145_folding_c: PAS_chr2-2_0145 folding into c | PAS_chr2-2_0145_peptide => PAS_chr2-2_0145_folding | cytoplasm | - | - | -
PAS_chr2-2_0145_misfold_c: PAS_chr2-2_0145 Misfolding | PAS_chr2-2_0145_folding => PAS_chr2-2_0145_misfolding | cytoplasm | - | - | -
PAS_chr2-2_0145_degradation_misfolding_c: PAS_chr2-2_0145 Misfolding | PAS_chr2-2_0145_misfolding => PAS_chr2-2_0145_subunit | cytoplasm | - | - | -
r_PAS_chr2-2_0145_subunit_degradation | 783 H2O + 783 ATP + PAS_chr2-2_0145_subunit => 783 H+ + 783 Phosphate + 26 L-Glutamine + 35 L-Glutamate + 783 ADP + 13 L-Methionine + 45 L-Serine + 26 L-Alanine + 45 L-Aspartate + 31 Glycine + 36 L-Asparagine + 29 L-Arginine + 14 L-Tryptophan + 32 L-Phenylalanine + 35 L-Lysine + 18 L-Tyrosine + 35 L-Threonine + 13 L-Cysteine + 54 L-Leucine + 12 L-Histidine + 38 L-Valine + 28 L-Proline + 39 L-Isoleucine | cytoplasm | - | - | -
PAS_chr2-2_0159_folding_c: PAS_chr2-2_0159 folding into c | PAS_chr2-2_0159_peptide => PAS_chr2-2_0159_folding | cytoplasm | - | - | -
PAS_chr2-2_0159_misfold_c: PAS_chr2-2_0159 Misfolding | PAS_chr2-2_0159_folding => PAS_chr2-2_0159_misfolding | cytoplasm | - | - | -
PAS_chr2-2_0159_degradation_misfolding_c: PAS_chr2-2_0159 Misfolding | PAS_chr2-2_0159_misfolding => PAS_chr2-2_0159_subunit | cytoplasm | - | - | -
r_PAS_chr2-2_0159_subunit_degradation | 582 H2O + 582 ATP + PAS_chr2-2_0159_subunit => 582 H+ + 582 Phosphate + 15 L-Glutamine + 40 L-Glutamate + 582 ADP + 9 L-Methionine + 24 L-Serine + 27 L-Alanine + 38 L-Aspartate + 35 Glycine + 26 L-Asparagine + 19 L-Arginine + L-Tryptophan + 12 L-Phenylalanine + 43 L-Lysine + 19 L-Tyrosine + 20 L-Threonine + 5 L-Cysteine + 32 L-Leucine + 10 L-Histidine + 35 L-Valine + 15 L-Proline + 24 L-Isoleucine | cytoplasm | - | - | -
PAS_chr2-2_0160_Post_translation_PSTA_sec_RAC_complex | PAS_chr2-2_0160_peptide => PAS_chr2-2_0160_translocate_1 | cytoplasm | - | - | -
PAS_chr2-2_0160_Post_translation_PSTA_sec_Ssa1_Ydj1_Snl1_complex | H2O + ATP + PAS_chr2-2_0160_translocate_1 => H+ + Phosphate + ADP + PAS_chr2-2_0160_translocate_2 | cytoplasm | - | - | -
PAS_chr2-2_0160_Post_translation_PSTA_sec_SEC61SEC63C_complex | PAS_chr2-2_0160_translocate_2 => PAS_chr2-2_0160_translocate_3 | cytoplasm | - | - | -
PAS_chr2-2_0162_folding_c: PAS_chr2-2_0162 folding into c | PAS_chr2-2_0162_peptide => PAS_chr2-2_0162_folding | cytoplasm | - | - | -
PAS_chr2-2_0162_misfold_c: PAS_chr2-2_0162 Misfolding | PAS_chr2-2_0162_folding => PAS_chr2-2_0162_misfolding | cytoplasm | - | - | -
PAS_chr2-2_0162_degradation_misfolding_c: PAS_chr2-2_0162 Misfolding | PAS_chr2-2_0162_misfolding => PAS_chr2-2_0162_subunit | cytoplasm | - | - | -
r_PAS_chr2-2_0162_subunit_degradation | 452 H2O + 452 ATP + PAS_chr2-2_0162_subunit => 452 H+ + 452 Phosphate + 15 L-Glutamine + 20 L-Glutamate + 452 ADP + 3 L-Methionine + 16 L-Serine + 38 L-Alanine + 23 L-Aspartate + 26 Glycine + 17 L-Asparagine + 5 L-Arginine + 2 L-Tryptophan + 17 L-Phenylalanine + 29 L-Lysine + 14 L-Tyrosine + 12 L-Threonine + 3 L-Cysteine + 31 L-Leucine + 8 L-Histidine + 30 L-Valine + 20 L-Proline + 20 L-Isoleucine | cytoplasm | - | - | -
PAS_chr2-2_0169_Post_translation_PSTA_sec_RAC_complex | PAS_chr2-2_0169_peptide => PAS_chr2-2_0169_translocate_1 | cytoplasm | - | - | -
PAS_chr2-2_0169_Post_translation_PSTA_sec_Ssa1_Ydj1_Snl1_complex | H2O + ATP + PAS_chr2-2_0169_translocate_1 => H+ + Phosphate + ADP + PAS_chr2-2_0169_translocate_2 | cytoplasm | - | - | -
PAS_chr2-2_0169_Post_translation_PSTA_sec_SEC61SEC63C_complex | PAS_chr2-2_0169_translocate_2 => PAS_chr2-2_0169_translocate_3 | cytoplasm | - | - | -
PAS_chr2-2_0174_folding_c: PAS_chr2-2_0174 folding into c | PAS_chr2-2_0174_peptide => PAS_chr2-2_0174_folding | cytoplasm | - | - | -
PAS_chr2-2_0174_misfold_c: PAS_chr2-2_0174 Misfolding | PAS_chr2-2_0174_folding => PAS_chr2-2_0174_misfolding | cytoplasm | - | - | -
PAS_chr2-2_0174_degradation_misfolding_c: PAS_chr2-2_0174 Misfolding | PAS_chr2-2_0174_misfolding => PAS_chr2-2_0174_subunit | cytoplasm | - | - | -
r_PAS_chr2-2_0174_subunit_degradation | 547 H2O + 547 ATP + PAS_chr2-2_0174_subunit => 547 H+ + 547 Phosphate + 15 L-Glutamine + 12 L-Glutamate + 547 ADP + 8 L-Methionine + 44 L-Serine + 30 L-Alanine + 30 L-Aspartate + 24 Glycine + 26 L-Asparagine + 16 L-Arginine + 2 L-Tryptophan + 12 L-Phenylalanine + 21 L-Lysine + 12 L-Tyrosine + 37 L-Threonine + 4 L-Cysteine + 37 L-Leucine + 8 L-Histidine + 33 L-Valine + 21 L-Proline + 30 L-Isoleucine | cytoplasm | - | - | -
PAS_chr2-2_0177_folding_c: PAS_chr2-2_0177 folding into c | PAS_chr2-2_0177_peptide => PAS_chr2-2_0177_folding | cytoplasm | - | - | -
PAS_chr2-2_0177_misfold_c: PAS_chr2-2_0177 Misfolding | PAS_chr2-2_0177_folding => PAS_chr2-2_0177_misfolding | cytoplasm | - | - | -
PAS_chr2-2_0177_degradation_misfolding_c: PAS_chr2-2_0177 Misfolding | PAS_chr2-2_0177_misfolding => PAS_chr2-2_0177_subunit | cytoplasm | - | - | -
r_PAS_chr2-2_0177_subunit_degradation | 314 H2O + 314 ATP + PAS_chr2-2_0177_subunit => 314 H+ + 314 Phosphate + 12 L-Glutamine + 18 L-Glutamate + 314 ADP + 3 L-Methionine + 10 L-Serine + 18 L-Alanine + 13 L-Aspartate + 18 Glycine + 11 L-Asparagine + 15 L-Arginine + 5 L-Tryptophan + 6 L-Phenylalanine + 15 L-Lysine + 5 L-Tyrosine + 13 L-Threonine + 4 L-Cysteine + 21 L-Leucine + 11 L-Histidine + 15 L-Valine + 13 L-Proline + 17 L-Isoleucine | cytoplasm | - | - | -
PAS_chr2-2_0182_folding_c: PAS_chr2-2_0182 folding into c | PAS_chr2-2_0182_peptide => PAS_chr2-2_0182_folding | cytoplasm | - | - | -
PAS_chr2-2_0182_misfold_c: PAS_chr2-2_0182 Misfolding | PAS_chr2-2_0182_folding => PAS_chr2-2_0182_misfolding | cytoplasm | - | - | -
PAS_chr2-2_0182_degradation_misfolding_c: PAS_chr2-2_0182 Misfolding | PAS_chr2-2_0182_misfolding => PAS_chr2-2_0182_subunit | cytoplasm | - | - | -
r_PAS_chr2-2_0182_subunit_degradation | 774 H2O + 774 ATP + PAS_chr2-2_0182_subunit => 774 H+ + 774 Phosphate + 25 L-Glutamine + 36 L-Glutamate + 774 ADP + 9 L-Methionine + 40 L-Serine + 33 L-Alanine + 42 L-Aspartate + 40 Glycine + 40 L-Asparagine + 18 L-Arginine + 12 L-Tryptophan + 26 L-Phenylalanine + 37 L-Lysine + 27 L-Tyrosine + 37 L-Threonine + 7 L-Cysteine + 55 L-Leucine + 10 L-Histidine + 31 L-Valine + 27 L-Proline + 45 L-Isoleucine | cytoplasm | - | - | -
PAS_chr2-2_0193_Post_translation_PSTA_sec_RAC_complex | PAS_chr2-2_0193_peptide => PAS_chr2-2_0193_translocate_1 | cytoplasm | - | - | -
PAS_chr2-2_0193_Post_translation_PSTA_sec_Ssa1_Ydj1_Snl1_complex | H2O + ATP + PAS_chr2-2_0193_translocate_1 => H+ + Phosphate + ADP + PAS_chr2-2_0193_translocate_2 | cytoplasm | - | - | -
PAS_chr2-2_0193_Post_translation_PSTA_sec_SEC61SEC63C_complex | PAS_chr2-2_0193_translocate_2 => PAS_chr2-2_0193_translocate_3 | cytoplasm | - | - | -
PAS_chr2-2_0193_ERNG_NG_sec_OSTC_complex: PAS_chr2-2_0193_ERNG_NG_OSTC_complex ER N-glycosylation | 2 (Glc)3(GlcNAc)2(Man)9(PP-Dol)1 + PAS_chr2-2_0193 => 2 Dolichyl phosphate + PAS_chr2-2_0193_G3M9 | endoplasmic reticulum | - | - | -
PAS_chr2-2_0193_ERNG_FLI_NG_sec_Cwh41p_complex: PAS_chr2-2_0193_ERNG_FLI_NG_Cwh41p_complex ER Glycan trimming I | 2 H2O + PAS_chr2-2_0193_G3M9 => 2 D-Glucose + PAS_chr2-2_0193_G2M9 | endoplasmic reticulum | - | - | -
PAS_chr2-2_0193_ERNG_FLII_NG_sec_Rot2p_complex: PAS_chr2-2_0193_ERNG_FLII_NG_Rot2p_complex ER Glycan trimming II | 2 H2O + PAS_chr2-2_0193_G2M9 => 2 D-Glucose + PAS_chr2-2_0193_G1M9 | endoplasmic reticulum | - | - | -
PAS_chr2-2_0193_ERNG_FLIII_NG_sec_Rot2p_complex: PAS_chr2-2_0193_ERNG_FLIII_NG_Rot2p_complex ER Glycan trimming III | 2 H2O + PAS_chr2-2_0193_G1M9 => 2 D-Glucose + PAS_chr2-2_0193_M9 | endoplasmic reticulum | - | - | -
PAS_chr2-2_0193_ERNG_FLIV_NG_sec_Mns1p_complex: PAS_chr2-2_0193_ERNG_FLIV_NG_Mns1p_complex ER demanosylation I | 2 H2O + PAS_chr2-2_0193_M9 => 2 D-Mannose + PAS_chr2-2_0193_M8 | endoplasmic reticulum | - | - | -
PAS_chr2-2_0193_COPII_TransM_ERGL1B_sec_Sec12p_Sar1p_Sec23p_Sec24p_Bet1p_Bos1p_complex: PAS_chr2-2_0193_M8_COPII_TransM_ERGL1B_sec_Sec12p_Sar1p_Sec23p_Sec24p_Bet1p_Bos1p_complex Pre budding complex forming for soluble proteins | H2O + GTP + PAS_chr2-2_0193_M8 => Phosphate + H+ + GDP + PAS_chr2-2_0193_M8_COP_coated | endoplasmic reticulum | - | - | -
PAS_chr2-2_0193_COPII_TransM_ERGL1B_sec_Sec12p_Sar1p_Shl23p_Lst1p_Bet1p_Bos1p_complex: PAS_chr2-2_0193_M8_COPII_TransM_ERGL1B_sec_Sec12p_Sar1p_Shl23p_Lst1p_Bet1p_Bos1p_complex Pre budding complex forming for soluble proteins | H2O + GTP + PAS_chr2-2_0193_M8 => Phosphate + H+ + GDP + PAS_chr2-2_0193_M8_COP_coated | endoplasmic reticulum | - | - | -
PAS_chr2-2_0193_misfold_ERAD_sec_Kar2p_complex: PAS chr2-2 0193 M9 ERAD misfold sec Kar2p complex | 9 ATP + 9 H2O + PAS_chr2-2_0193_M9 => 9 ADP + 9 Phosphate + 9 H+ + PAS_chr2-2_0193_M9_misf | endoplasmic reticulum | - | - | -
PAS_chr2-2_0193_ERAD2B: PAS chr2-2 0193 M9 ERAD2B | PAS_chr2-2_0193_M9_misf => PAS_chr2-2_0193_M9_misf_G1 | endoplasmic reticulum | - | - | -
PAS_chr2-2_0193_ERAD3A_sec_Mns1p_complex: PAS_chr2-2_0193_M9_ER demanosylation_s_ERAD3A_sec_Mns1p_complex | 2 H2O + PAS_chr2-2_0193_M9_misf_G1 => 2 D-Mannose + PAS_chr2-2_0193_M9_misf_G2 | endoplasmic reticulum | - | - | -
PAS_chr2-2_0193_ERAD4A_sec_Mnl1p_Pdi1p_complex: PAS_chr2-2_0193_M9_ERNG_FL_NG_Htm1p_Pdi1P complex ER demanosylation | 2 H2O + PAS_chr2-2_0193_M9_misf_G2 => 2 D-Mannose + PAS_chr2-2_0193_M9_misf_G3 | endoplasmic reticulum | - | - | -
PAS_chr2-2_0193_ERAD5B: PAS chr2-2 0193 M9 GPImisfoldII | PAS_chr2-2_0193_M9_misf_G3 => PAS_chr2-2_0193_M9_misf_G4 | endoplasmic reticulum | - | - | -
PAS_chr2-2_0193_ERADM_sec_Ubc6p_Ubc7p_Hrd1p_Hrd3p_Der1p_complex: PAS chr2-2 0193 M9 sec Ubc6p Ubc7p Hrd1p Hrd3p Der1p complex | PAS_chr2-2_0193_M9_misf_G4 => PAS_chr2-2_0193_M9_misf_G5 | endoplasmic reticulum | - | - | -
PAS_chr2-2_0193_ERADM2_sec_Ubc6p_Ubc7p_Doa10p_complex: PAS chr2-2 0193 M9 ERADM2 sec Ubc6p Ubc7p Doa10p complex | PAS_chr2-2_0193_M9_misf_G4 => PAS_chr2-2_0193_M9_misf_G5 | endoplasmic reticulum | - | - | -
PAS_chr2-2_0193_cycle_accumulation: PAS chr2-2 0193 M9 cycle accumulation | PAS_chr2-2_0193_M9_misf => PAS_chr2-2_0193_M9_misf2 | endoplasmic reticulum | - | - | -
PAS_chr2-2_0193_cycle_accumulation_sec_acc_Kar2p_complex: PAS chr2-2 0193 M9 cycle accumulation sec acc kar2p complex | 90 ATP + 90 H2O + PAS_chr2-2_0193_M9_misf2 => 90 ADP + 90 Phosphate + 90 H+ + PAS_chr2-2_0193_M9_misfolding_acc | endoplasmic reticulum | - | - | -
PAS_chr2-2_0201_Post_translation_PSTA_sec_RAC_complex | PAS_chr2-2_0201_peptide => PAS_chr2-2_0201_translocate_1 | cytoplasm | - | - | -
PAS_chr2-2_0201_Post_translation_PSTA_sec_Ssa1_Ydj1_Snl1_complex | H2O + ATP + PAS_chr2-2_0201_translocate_1 => H+ + Phosphate + ADP + PAS_chr2-2_0201_translocate_2 | cytoplasm | - | - | -
PAS_chr2-2_0201_Post_translation_PSTA_sec_SEC61SEC63C_complex | PAS_chr2-2_0201_translocate_2 => PAS_chr2-2_0201_translocate_3 | cytoplasm | - | - | -
PAS_chr2-2_0201_ERNG_NG_sec_OSTC_complex: PAS_chr2-2_0201_ERNG_NG_OSTC_complex ER N-glycosylation | 2 (Glc)3(GlcNAc)2(Man)9(PP-Dol)1 + PAS_chr2-2_0201 => 2 Dolichyl phosphate + PAS_chr2-2_0201_G3M9 | endoplasmic reticulum | - | - | -
PAS_chr2-2_0201_ERNG_FLI_NG_sec_Cwh41p_complex: PAS_chr2-2_0201_ERNG_FLI_NG_Cwh41p_complex ER Glycan trimming I | 2 H2O + PAS_chr2-2_0201_G3M9 => 2 D-Glucose + PAS_chr2-2_0201_G2M9 | endoplasmic reticulum | - | - | -
PAS_chr2-2_0201_ERNG_FLII_NG_sec_Rot2p_complex: PAS_chr2-2_0201_ERNG_FLII_NG_Rot2p_complex ER Glycan trimming II | 2 H2O + PAS_chr2-2_0201_G2M9 => 2 D-Glucose + PAS_chr2-2_0201_G1M9 | endoplasmic reticulum | - | - | -
PAS_chr2-2_0201_ERNG_FLIII_NG_sec_Rot2p_complex: PAS_chr2-2_0201_ERNG_FLIII_NG_Rot2p_complex ER Glycan trimming III | 2 H2O + PAS_chr2-2_0201_G1M9 => 2 D-Glucose + PAS_chr2-2_0201_M9 | endoplasmic reticulum | - | - | -
PAS_chr2-2_0201_ERNG_FLIV_NG_sec_Mns1p_complex: PAS_chr2-2_0201_ERNG_FLIV_NG_Mns1p_complex ER demanosylation I | 2 H2O + PAS_chr2-2_0201_M9 => 2 D-Mannose + PAS_chr2-2_0201_M8 | endoplasmic reticulum | - | - | -
PAS_chr2-2_0201_COPII_TransM_ERGL1B_sec_Sec12p_Sar1p_Sec23p_Sec24p_Bet1p_Bos1p_complex: PAS_chr2-2_0201_M8_COPII_TransM_ERGL1B_sec_Sec12p_Sar1p_Sec23p_Sec24p_Bet1p_Bos1p_complex Pre budding complex forming for soluble proteins | H2O + GTP + PAS_chr2-2_0201_M8 => Phosphate + H+ + GDP + PAS_chr2-2_0201_M8_COP_coated | endoplasmic reticulum | - | - | -
PAS_chr2-2_0201_COPII_TransM_ERGL1B_sec_Sec12p_Sar1p_Shl23p_Lst1p_Bet1p_Bos1p_complex: PAS_chr2-2_0201_M8_COPII_TransM_ERGL1B_sec_Sec12p_Sar1p_Shl23p_Lst1p_Bet1p_Bos1p_complex Pre budding complex forming for soluble proteins | H2O + GTP + PAS_chr2-2_0201_M8 => Phosphate + H+ + GDP + PAS_chr2-2_0201_M8_COP_coated | endoplasmic reticulum | - | - | -
PAS_chr2-2_0201_misfold_ERAD_sec_Kar2p_complex: PAS chr2-2 0201 M9 ERAD misfold sec Kar2p complex | 13 ATP + 13 H2O + PAS_chr2-2_0201_M9 => 13 ADP + 13 Phosphate + 13 H+ + PAS_chr2-2_0201_M9_misf | endoplasmic reticulum | - | - | -
PAS_chr2-2_0201_ERAD2B: PAS chr2-2 0201 M9 ERAD2B | PAS_chr2-2_0201_M9_misf => PAS_chr2-2_0201_M9_misf_G1 | endoplasmic reticulum | - | - | -
PAS_chr2-2_0201_ERAD3A_sec_Mns1p_complex: PAS_chr2-2_0201_M9_ER demanosylation_s_ERAD3A_sec_Mns1p_complex | 2 H2O + PAS_chr2-2_0201_M9_misf_G1 => 2 D-Mannose + PAS_chr2-2_0201_M9_misf_G2 | endoplasmic reticulum | - | - | -
PAS_chr2-2_0201_ERAD4A_sec_Mnl1p_Pdi1p_complex: PAS_chr2-2_0201_M9_ERNG_FL_NG_Htm1p_Pdi1P complex ER demanosylation | 2 H2O + PAS_chr2-2_0201_M9_misf_G2 => 2 D-Mannose + PAS_chr2-2_0201_M9_misf_G3 | endoplasmic reticulum | - | - | -
PAS_chr2-2_0201_ERAD5B: PAS chr2-2 0201 M9 GPImisfoldII | PAS_chr2-2_0201_M9_misf_G3 => PAS_chr2-2_0201_M9_misf_G4 | endoplasmic reticulum | - | - | -
PAS_chr2-2_0201_ERADL_sec_Ubc6p_Ubc7p_Yos9p_Hrd1p_Hrd3p_Der1p_Usa1p_complex: PAS_chr2-2_0201_M9_Survaliancecplx formation of misfoled protein_Yos9p_Hrd3p_Hrd1p_Usa1p_Der1p | PAS_chr2-2_0201_M9_misf_G4 => PAS_chr2-2_0201_M9_misf_G5 | endoplasmic reticulum | - | - | -
PAS_chr2-2_0201_cycle_accumulation: PAS chr2-2 0201 M9 cycle accumulation | PAS_chr2-2_0201_M9_misf => PAS_chr2-2_0201_M9_misf2 | endoplasmic reticulum | - | - | -
PAS_chr2-2_0201_cycle_accumulation_sec_acc_Kar2p_complex: PAS chr2-2 0201 M9 cycle accumulation sec acc kar2p complex | 130 ATP + 130 H2O + PAS_chr2-2_0201_M9_misf2 => 130 ADP + 130 Phosphate + 130 H+ + PAS_chr2-2_0201_M9_misfolding_acc | endoplasmic reticulum | - | - | -
PAS_chr2-2_0204_folding_c: PAS_chr2-2_0204 folding into c | PAS_chr2-2_0204_peptide => PAS_chr2-2_0204_folding | cytoplasm | - | - | -
PAS_chr2-2_0204_misfold_c: PAS_chr2-2_0204 Misfolding | PAS_chr2-2_0204_folding => PAS_chr2-2_0204_misfolding | cytoplasm | - | - | -
PAS_chr2-2_0204_degradation_misfolding_c: PAS_chr2-2_0204 Misfolding | PAS_chr2-2_0204_misfolding => PAS_chr2-2_0204_subunit | cytoplasm | - | - | -
r_PAS_chr2-2_0204_subunit_degradation | 452 H2O + 452 ATP + PAS_chr2-2_0204_subunit => 452 H+ + 452 Phosphate + 12 L-Glutamine + 27 L-Glutamate + 452 ADP + 7 L-Methionine + 26 L-Serine + 21 L-Alanine + 13 L-Aspartate + 14 Glycine + 22 L-Asparagine + 18 L-Arginine + 3 L-Tryptophan + 19 L-Phenylalanine + 18 L-Lysine + 12 L-Tyrosine + 23 L-Threonine + 2 L-Cysteine + 35 L-Leucine + 12 L-Histidine + 25 L-Valine + 20 L-Proline + 20 L-Isoleucine | cytoplasm | - | - | -
PAS_chr2-2_0219_folding_c: PAS_chr2-2_0219 folding into c | PAS_chr2-2_0219_peptide => PAS_chr2-2_0219_folding | cytoplasm | - | - | -
PAS_chr2-2_0219_misfold_c: PAS_chr2-2_0219 Misfolding | PAS_chr2-2_0219_folding => PAS_chr2-2_0219_misfolding | cytoplasm | - | - | -
PAS_chr2-2_0219_degradation_misfolding_c: PAS_chr2-2_0219 Misfolding | PAS_chr2-2_0219_misfolding => PAS_chr2-2_0219_subunit | cytoplasm | - | - | -
r_PAS_chr2-2_0219_subunit_degradation | 241 H2O + 241 ATP + PAS_chr2-2_0219_subunit => 241 H+ + 241 Phosphate + 3 L-Glutamine + 19 L-Glutamate + 241 ADP + 3 L-Methionine + 15 L-Serine + 14 L-Alanine + 9 L-Aspartate + 12 Glycine + 9 L-Asparagine + 11 L-Arginine + L-Tryptophan + 10 L-Phenylalanine + 15 L-Lysine + 6 L-Tyrosine + 11 L-Threonine + 2 L-Cysteine + 16 L-Leucine + 2 L-Histidine + 12 L-Valine + 7 L-Proline + 10 L-Isoleucine | cytoplasm | - | - | -
PAS_chr2-2_0220_Post_translation_PSTA_sec_RAC_complex | PAS_chr2-2_0220_peptide => PAS_chr2-2_0220_translocate_1 | cytoplasm | - | - | -
PAS_chr2-2_0220_Post_translation_PSTA_sec_Ssa1_Ydj1_Snl1_complex | H2O + ATP + PAS_chr2-2_0220_translocate_1 => H+ + Phosphate + ADP + PAS_chr2-2_0220_translocate_2 | cytoplasm | - | - | -
PAS_chr2-2_0220_Post_translation_PSTA_sec_SEC61SEC63C_complex | PAS_chr2-2_0220_translocate_2 => PAS_chr2-2_0220_translocate_3 | cytoplasm | - | - | -
PAS_chr2-2_0220_OG_EROG_sec_Pmt2p_Pmt5p_Pmt1p_Pmt6p_Pmt4p_complex: PAS_chr2-2_0220_OG_EROG_Pmt2p_Pmt5p_Pmt1p_Pmt6p_Pmt4p_complex ER O-glycosylation | Dolichyl phosphate D-mannose + PAS_chr2-2_0220 => Dolichyl phosphate + PAS_chr2-2_0220_OG_M1 | endoplasmic reticulum | - | - | -
PAS_chr2-2_0220_misfold_ERAD_sec_Kar2p_complex: PAS chr2-2 0220 OG M1 ERAD misfold sec Kar2p complex | 5 ATP + 5 H2O + PAS_chr2-2_0220_OG_M1 => 5 ADP + 5 Phosphate + 5 H+ + PAS_chr2-2_0220_OG_M1_misf | endoplasmic reticulum | - | - | -
PAS_chr2-2_0220_ERAD2B: PAS chr2-2 0220 OG M1 ERAD2B | PAS_chr2-2_0220_OG_M1_misf => PAS_chr2-2_0220_OG_M1_misf_G1 | endoplasmic reticulum | - | - | -
PAS_chr2-2_0220_ERAD3B: PAS_chr2-2_0220_OG_M1_ER no real function3 | PAS_chr2-2_0220_OG_M1_misf_G1 => PAS_chr2-2_0220_OG_M1_misf_G2 | endoplasmic reticulum | - | - | -
PAS_chr2-2_0220_ERAD4B: PAS_chr2-2_0220_OG_M1_ER no real function4 | PAS_chr2-2_0220_OG_M1_misf_G2 => PAS_chr2-2_0220_OG_M1_misf_G3 | endoplasmic reticulum | - | - | -
PAS_chr2-2_0220_ERAD5B: PAS chr2-2 0220 OG M1 GPImisfoldII | PAS_chr2-2_0220_OG_M1_misf_G3 => PAS_chr2-2_0220_OG_M1_misf_G4 | endoplasmic reticulum | - | - | -
PAS_chr2-2_0220_ERADL_sec_Ubc6p_Ubc7p_Yos9p_Hrd1p_Hrd3p_Der1p_Usa1p_complex: PAS_chr2-2_0220_OG_M1_Survaliancecplx formation of misfoled protein_Yos9p_Hrd3p_Hrd1p_Usa1p_Der1p | PAS_chr2-2_0220_OG_M1_misf_G4 => PAS_chr2-2_0220_OG_M1_misf_G5 | endoplasmic reticulum | - | - | -
PAS_chr2-2_0220_cycle_accumulation: PAS chr2-2 0220 OG M1 cycle accumulation | PAS_chr2-2_0220_OG_M1_misf => PAS_chr2-2_0220_OG_M1_misf2 | endoplasmic reticulum | - | - | -
PAS_chr2-2_0220_cycle_accumulation_sec_acc_Kar2p_complex: PAS chr2-2 0220 OG M1 cycle accumulation sec acc kar2p complex | 50 ATP + 50 H2O + PAS_chr2-2_0220_OG_M1_misf2 => 50 ADP + 50 Phosphate + 50 H+ + PAS_chr2-2_0220_OG_M1_misfolding_acc | endoplasmic reticulum | - | - | -
PAS_chr2-2_0220_COPII_normal_ERGL1A_sec_Sec12p_Sar1p_Sec23p_Sec24p_Erv29p_Bet1p_Bos1p_complex: PAS_chr2-2_0220_OG_M1_s_COPII_normal_ERGL1A_sec_Sec12p_Sar1p_Sec23p_Sec24p_Erv29p_Bet1p_Bos1p_complex Pre budding complex forming for soluble proteins | H2O + GTP + PAS_chr2-2_0220_OG_M1 => Phosphate + H+ + GDP + PAS_chr2-2_0220_OG_M1_COP_coated | endoplasmic reticulum | - | - | -
PAS_chr2-2_0220_COPII_normal_ERGL1A_sec_Sec12p_Sar1p_Shl23p_Lst1p_Erv29p_Bet1p_Bos1p_complex: PAS_chr2-2_0220_OG_M1_s_COPII_normal_ERGL1A_sec_Sec12p_Sar1p_Shl23p_Lst1p_Erv29p_Bet1p_Bos1p_complex Pre budding complex forming for soluble proteins | H2O + GTP + PAS_chr2-2_0220_OG_M1 => Phosphate + H+ + GDP + PAS_chr2-2_0220_OG_M1_COP_coated | endoplasmic reticulum | - | - | -
PAS_chr2-2_0227_folding_c: PAS_chr2-2_0227 folding into c | PAS_chr2-2_0227_peptide => PAS_chr2-2_0227_folding | cytoplasm | - | - | -
PAS_chr2-2_0227_misfold_c: PAS_chr2-2_0227 Misfolding | PAS_chr2-2_0227_folding => PAS_chr2-2_0227_misfolding | cytoplasm | - | - | -
PAS_chr2-2_0227_degradation_misfolding_c: PAS_chr2-2_0227 Misfolding | PAS_chr2-2_0227_misfolding => PAS_chr2-2_0227_subunit | cytoplasm | - | - | -
r_PAS_chr2-2_0227_subunit_degradation | 445 H2O + 445 ATP + PAS_chr2-2_0227_subunit => 445 H+ + 445 Phosphate + 15 L-Glutamine + 25 L-Glutamate + 445 ADP + 8 L-Methionine + 28 L-Serine + 14 L-Alanine + 27 L-Aspartate + 14 Glycine + 19 L-Asparagine + 15 L-Arginine + 4 L-Tryptophan + 17 L-Phenylalanine + 14 L-Lysine + 19 L-Tyrosine + 25 L-Threonine + 5 L-Cysteine + 38 L-Leucine + 5 L-Histidine + 13 L-Valine + 11 L-Proline + 28 L-Isoleucine | cytoplasm | - | - | -
PAS_chr2-2_0230_Post_translation_PSTA_sec_RAC_complex | PAS_chr2-2_0230_peptide => PAS_chr2-2_0230_translocate_1 | cytoplasm | - | - | -
PAS_chr2-2_0230_Post_translation_PSTA_sec_Ssa1_Ydj1_Snl1_complex | H2O + ATP + PAS_chr2-2_0230_translocate_1 => H+ + Phosphate + ADP + PAS_chr2-2_0230_translocate_2 | cytoplasm | - | - | -
PAS_chr2-2_0230_Post_translation_PSTA_sec_SEC61SEC63C_complex | PAS_chr2-2_0230_translocate_2 => PAS_chr2-2_0230_translocate_3 | cytoplasm | - | - | -
PAS_chr2-2_0230_OG_EROG_sec_Pmt2p_Pmt5p_Pmt1p_Pmt6p_Pmt4p_complex: PAS_chr2-2_0230_OG_EROG_Pmt2p_Pmt5p_Pmt1p_Pmt6p_Pmt4p_complex ER O-glycosylation | Dolichyl phosphate D-mannose + PAS_chr2-2_0230 => Dolichyl phosphate + PAS_chr2-2_0230_OG_M1 | endoplasmic reticulum | - | - | -
PAS_chr2-2_0230_ERNG_NG_sec_OSTC_complex: PAS_chr2-2_0230_OG_M1_ERNG_NG_OSTC_complex ER N-glycosylation | 2 (Glc)3(GlcNAc)2(Man)9(PP-Dol)1 + PAS_chr2-2_0230_OG_M1 => 2 Dolichyl phosphate + PAS_chr2-2_0230_OG_M1_G3M9 | endoplasmic reticulum | - | - | -
PAS_chr2-2_0230_ERNG_FLI_NG_sec_Cwh41p_complex: PAS_chr2-2_0230_OG_M1_ERNG_FLI_NG_Cwh41p_complex ER Glycan trimming I | 2 H2O + PAS_chr2-2_0230_OG_M1_G3M9 => 2 D-Glucose + PAS_chr2-2_0230_OG_M1_G2M9 | endoplasmic reticulum | - | - | -
PAS_chr2-2_0230_ERNG_FLII_NG_sec_Rot2p_complex: PAS_chr2-2_0230_OG_M1_ERNG_FLII_NG_Rot2p_complex ER Glycan trimming II | 2 H2O + PAS_chr2-2_0230_OG_M1_G2M9 => 2 D-Glucose + PAS_chr2-2_0230_OG_M1_G1M9 | endoplasmic reticulum | - | - | -
PAS_chr2-2_0230_ERNG_FLIII_NG_sec_Rot2p_complex: PAS_chr2-2_0230_OG_M1_ERNG_FLIII_NG_Rot2p_complex ER Glycan trimming III | 2 H2O + PAS_chr2-2_0230_OG_M1_G1M9 => 2 D-Glucose + PAS_chr2-2_0230_OG_M1_M9 | endoplasmic reticulum | - | - | -
PAS_chr2-2_0230_ERNG_FLIV_NG_sec_Mns1p_complex: PAS_chr2-2_0230_OG_M1_ERNG_FLIV_NG_Mns1p_complex ER demanosylation I | 2 H2O + PAS_chr2-2_0230_OG_M1_M9 => 2 D-Mannose + PAS_chr2-2_0230_OG_M1_M8 | endoplasmic reticulum | - | - | -
PAS_chr2-2_0230_COPII_TransM_ERGL1B_sec_Sec12p_Sar1p_Sec23p_Sec24p_Bet1p_Bos1p_complex: PAS_chr2-2_0230_OG_M1_M8_COPII_TransM_ERGL1B_sec_Sec12p_Sar1p_Sec23p_Sec24p_Bet1p_Bos1p_complex Pre budding complex forming for soluble proteins | H2O + GTP + PAS_chr2-2_0230_OG_M1_M8 => Phosphate + H+ + GDP + PAS_chr2-2_0230_OG_M1_M8_COP_coated | endoplasmic reticulum | - | - | -
PAS_chr2-2_0230_COPII_TransM_ERGL1B_sec_Sec12p_Sar1p_Shl23p_Lst1p_Bet1p_Bos1p_complex: PAS_chr2-2_0230_OG_M1_M8_COPII_TransM_ERGL1B_sec_Sec12p_Sar1p_Shl23p_Lst1p_Bet1p_Bos1p_complex Pre budding complex forming for soluble proteins | H2O + GTP + PAS_chr2-2_0230_OG_M1_M8 => Phosphate + H+ + GDP + PAS_chr2-2_0230_OG_M1_M8_COP_coated | endoplasmic reticulum | - | - | -
PAS_chr2-2_0230_misfold_ERAD_sec_Kar2p_complex: PAS chr2-2 0230 OG M1 M9 ERAD misfold sec Kar2p complex | 25 ATP + 25 H2O + PAS_chr2-2_0230_OG_M1_M9 => 25 ADP + 25 Phosphate + 25 H+ + PAS_chr2-2_0230_OG_M1_M9_misf | endoplasmic reticulum | - | - | -
PAS_chr2-2_0230_ERAD2B: PAS chr2-2 0230 OG M1 M9 ERAD2B | PAS_chr2-2_0230_OG_M1_M9_misf => PAS_chr2-2_0230_OG_M1_M9_misf_G1 | endoplasmic reticulum | - | - | -
PAS_chr2-2_0230_ERAD3A_sec_Mns1p_complex: PAS_chr2-2_0230_OG_M1_M9_ER demanosylation_s_ERAD3A_sec_Mns1p_complex | 2 H2O + PAS_chr2-2_0230_OG_M1_M9_misf_G1 => 2 D-Mannose + PAS_chr2-2_0230_OG_M1_M9_misf_G2 | endoplasmic reticulum | - | - | -
PAS_chr2-2_0230_ERAD4A_sec_Mnl1p_Pdi1p_complex: PAS_chr2-2_0230_OG_M1_M9_ERNG_FL_NG_Htm1p_Pdi1P complex ER demanosylation | 2 H2O + PAS_chr2-2_0230_OG_M1_M9_misf_G2 => 2 D-Mannose + PAS_chr2-2_0230_OG_M1_M9_misf_G3 | endoplasmic reticulum | - | - | -
PAS_chr2-2_0230_ERAD5B: PAS chr2-2 0230 OG M1 M9 GPImisfoldII | PAS_chr2-2_0230_OG_M1_M9_misf_G3 => PAS_chr2-2_0230_OG_M1_M9_misf_G4 | endoplasmic reticulum | - | - | -
PAS_chr2-2_0230_ERADM_sec_Ubc6p_Ubc7p_Hrd1p_Hrd3p_Der1p_complex: PAS chr2-2 0230 OG M1 M9 sec Ubc6p Ubc7p Hrd1p Hrd3p Der1p complex | PAS_chr2-2_0230_OG_M1_M9_misf_G4 => PAS_chr2-2_0230_OG_M1_M9_misf_G5 | endoplasmic reticulum | - | - | -
PAS_chr2-2_0230_ERADM2_sec_Ubc6p_Ubc7p_Doa10p_complex: PAS chr2-2 0230 OG M1 M9 ERADM2 sec Ubc6p Ubc7p Doa10p complex | PAS_chr2-2_0230_OG_M1_M9_misf_G4 => PAS_chr2-2_0230_OG_M1_M9_misf_G5 | endoplasmic reticulum | - | - | -
PAS_chr2-2_0230_cycle_accumulation: PAS chr2-2 0230 OG M1 M9 cycle accumulation | PAS_chr2-2_0230_OG_M1_M9_misf => PAS_chr2-2_0230_OG_M1_M9_misf2 | endoplasmic reticulum | - | - | -
PAS_chr2-2_0230_cycle_accumulation_sec_acc_Kar2p_complex: PAS chr2-2 0230 OG M1 M9 cycle accumulation sec acc kar2p complex | 250 ATP + 250 H2O + PAS_chr2-2_0230_OG_M1_M9_misf2 => 250 ADP + 250 Phosphate + 250 H+ + PAS_chr2-2_0230_OG_M1_M9_misfolding_acc | endoplasmic reticulum | - | - | -
PAS_chr2-2_0238_folding_c: PAS_chr2-2_0238 folding into c | PAS_chr2-2_0238_peptide => PAS_chr2-2_0238_folding | cytoplasm | - | - | -
PAS_chr2-2_0238_misfold_c: PAS_chr2-2_0238 Misfolding | PAS_chr2-2_0238_folding => PAS_chr2-2_0238_misfolding | cytoplasm | - | - | -
PAS_chr2-2_0238_degradation_misfolding_c: PAS_chr2-2_0238 Misfolding | PAS_chr2-2_0238_misfolding => PAS_chr2-2_0238_subunit | cytoplasm | - | - | -
r_PAS_chr2-2_0238_subunit_degradation | 925 H2O + 925 ATP + PAS_chr2-2_0238_subunit => 925 H+ + 925 Phosphate + 34 L-Glutamine + 64 L-Glutamate + 925 ADP + 14 L-Methionine + 38 L-Serine + 38 L-Alanine + 43 L-Aspartate + 44 Glycine + 29 L-Asparagine + 42 L-Arginine + 13 L-Tryptophan + 44 L-Phenylalanine + 58 L-Lysine + 22 L-Tyrosine + 30 L-Threonine + 10 L-Cysteine + 64 L-Leucine + 16 L-Histidine + 38 L-Valine + 31 L-Proline + 41 L-Isoleucine | cytoplasm | - | - | -
PAS_chr2-2_0252_Post_translation_PSTA_sec_RAC_complex | PAS_chr2-2_0252_peptide => PAS_chr2-2_0252_translocate_1 | cytoplasm | - | - | -
PAS_chr2-2_0252_Post_translation_PSTA_sec_Ssa1_Ydj1_Snl1_complex | H2O + ATP + PAS_chr2-2_0252_translocate_1 => H+ + Phosphate + ADP + PAS_chr2-2_0252_translocate_2 | cytoplasm | - | - | -
PAS_chr2-2_0252_Post_translation_PSTA_sec_SEC61SEC63C_complex | PAS_chr2-2_0252_translocate_2 => PAS_chr2-2_0252_translocate_3 | cytoplasm | - | - | -
PAS_chr2-2_0266_Post_translation_PSTA_sec_RAC_complex | PAS_chr2-2_0266_peptide => PAS_chr2-2_0266_translocate_1 | cytoplasm | - | - | -
PAS_chr2-2_0266_Post_translation_PSTA_sec_Ssa1_Ydj1_Snl1_complex | H2O + ATP + PAS_chr2-2_0266_translocate_1 => H+ + Phosphate + ADP + PAS_chr2-2_0266_translocate_2 | cytoplasm | - | - | -
PAS_chr2-2_0266_Post_translation_PSTA_sec_SEC61SEC63C_complex | PAS_chr2-2_0266_translocate_2 => PAS_chr2-2_0266_translocate_3 | cytoplasm | - | - | -
PAS_chr2-2_0267_folding_c: PAS_chr2-2_0267 folding into c | PAS_chr2-2_0267_peptide => PAS_chr2-2_0267_folding | cytoplasm | - | - | -
PAS_chr2-2_0267_misfold_c: PAS_chr2-2_0267 Misfolding | PAS_chr2-2_0267_folding => PAS_chr2-2_0267_misfolding | cytoplasm | - | - | -
PAS_chr2-2_0267_degradation_misfolding_c: PAS_chr2-2_0267 Misfolding | PAS_chr2-2_0267_misfolding => PAS_chr2-2_0267_subunit | cytoplasm | - | - | -
r_PAS_chr2-2_0267_subunit_degradation | 548 H2O + 548 ATP + PAS_chr2-2_0267_subunit => 548 H+ + 548 Phosphate + 14 L-Glutamine + 28 L-Glutamate + 548 ADP + 14 L-Methionine + 24 L-Serine + 45 L-Alanine + 23 L-Aspartate + 40 Glycine + 23 L-Asparagine + 16 L-Arginine + 11 L-Phenylalanine + 30 L-Lysine + 6 L-Tyrosine + 18 L-Threonine + 7 L-Cysteine + 32 L-Leucine + 5 L-Histidine + 38 L-Valine + 24 L-Proline + 25 L-Isoleucine | cytoplasm | - | - | -
PAS_chr2-2_0286_Post_translation_PSTA_sec_RAC_complex | PAS_chr2-2_0286_peptide => PAS_chr2-2_0286_translocate_1 | cytoplasm | - | - | -
PAS_chr2-2_0286_Post_translation_PSTA_sec_Ssa1_Ydj1_Snl1_complex | H2O + ATP + PAS_chr2-2_0286_translocate_1 => H+ + Phosphate + ADP + PAS_chr2-2_0286_translocate_2 | cytoplasm | - | - | -
PAS_chr2-2_0286_Post_translation_PSTA_sec_SEC61SEC63C_complex | PAS_chr2-2_0286_translocate_2 => PAS_chr2-2_0286_translocate_3 | cytoplasm | - | - | -
PAS_chr2-2_0286_ERNG_NG_sec_OSTC_complex: PAS_chr2-2_0286_ERNG_NG_OSTC_complex ER N-glycosylation | (Glc)3(GlcNAc)2(Man)9(PP-Dol)1 + PAS_chr2-2_0286 => Dolichyl phosphate + PAS_chr2-2_0286_G3M9 | endoplasmic reticulum | - | - | -
PAS_chr2-2_0286_ERNG_FLI_NG_sec_Cwh41p_complex: PAS_chr2-2_0286_ERNG_FLI_NG_Cwh41p_complex ER Glycan trimming I | H2O + PAS_chr2-2_0286_G3M9 => D-Glucose + PAS_chr2-2_0286_G2M9 | endoplasmic reticulum | - | - | -